MetaCyc:sucrose biosynthesis I (from photosynthesis) in an organism or community that the file does not name
Subsystem of Model Exported from COBRA Toolbox (emilpaulitz/PCM), a genome-scale metabolic model of an organism or community that the file does not name. It holds 19 reactions and 9 genes.

1. D-Fructose-1,6-bisphosphate 1-phosphohydrolase (R00762), EC 3.1.3.11
   H2O, water + Fructose 1,6-bisphosphate + 4.18011 prot_G00695 -> Orthophosphate + 2 H+, proton + D-Fructose 6-phosphate  (chloroplast)
   Genes: ATZin9_3G49350

2. D-glyceraldehyde-3-phosphate:NAD+ oxidoreductase (phosphorylating) (reversible) (R01061_REV_EXP_1), EC 1.2.1.12, 1.2.1.59
   NADH + H+, proton + 3-Phospho-D-glyceroyl phosphate + 0.140667 prot_G00014 -> Orthophosphate + Glyceraldehyde 3-phosphate + NAD+  (chloroplast)
   Genes: ATZin9_1G25000

3. D-glyceraldehyde-3-phosphate:NAD+ oxidoreductase (phosphorylating) (R01061_EXP_1), EC 1.2.1.12, 1.2.1.59
   Orthophosphate + Glyceraldehyde 3-phosphate + NAD+ + 0.0862292 prot_G00014 -> NADH + H+, proton + 3-Phospho-D-glyceroyl phosphate  (chloroplast)
   Genes: ATZin9_1G25000

4. D-glyceraldehyde-3-phosphate:NAD+ oxidoreductase (phosphorylating) (reversible) (R01061_REV_EXP_2), EC 1.2.1.12, 1.2.1.59
   NADH + H+, proton + 3-Phospho-D-glyceroyl phosphate + 0.140475 prot_G00161 -> Orthophosphate + Glyceraldehyde 3-phosphate + NAD+  (chloroplast)
   Genes: ATZin9_1G71100

5. D-glyceraldehyde-3-phosphate:NAD+ oxidoreductase (phosphorylating) (R01061_EXP_2), EC 1.2.1.12, 1.2.1.59
   Orthophosphate + Glyceraldehyde 3-phosphate + NAD+ + 0.0861111 prot_G00161 -> NADH + H+, proton + 3-Phospho-D-glyceroyl phosphate  (chloroplast)
   Genes: ATZin9_1G71100

6. D-fructose-1,6-bisphosphate D-glyceraldehyde-3-phosphate-lyase (glycerone-phosphate-forming) (reversible) (R01068_REV_EXP_1), EC 4.1.2.13
   4 H+, proton + glycerone phosphate + Glyceraldehyde 3-phosphate + 1.22417 prot_G00505 -> Fructose 1,6-bisphosphate  (chloroplast)
   Genes: ATZin9_2G11410

7. D-fructose-1,6-bisphosphate D-glyceraldehyde-3-phosphate-lyase (glycerone-phosphate-forming) (R01068_EXP_1), EC 4.1.2.13
   Fructose 1,6-bisphosphate + 0.151835 prot_G00505 -> 4 H+, proton + glycerone phosphate + Glyceraldehyde 3-phosphate  (chloroplast)
   Genes: ATZin9_2G11410

8. D-fructose-1,6-bisphosphate D-glyceraldehyde-3-phosphate-lyase (glycerone-phosphate-forming) (reversible) (R01068_REV_EXP_2), EC 4.1.2.13
   4 H+, proton + glycerone phosphate + Glyceraldehyde 3-phosphate + 1.24014 prot_G00524 -> Fructose 1,6-bisphosphate  (chloroplast)
   Genes: ATZin9_2G22430

9. D-fructose-1,6-bisphosphate D-glyceraldehyde-3-phosphate-lyase (glycerone-phosphate-forming) (R01068_EXP_2), EC 4.1.2.13
   Fructose 1,6-bisphosphate + 0.153816 prot_G00524 -> 4 H+, proton + glycerone phosphate + Glyceraldehyde 3-phosphate  (chloroplast)
   Genes: ATZin9_2G22430

10. D-fructose-1,6-bisphosphate D-glyceraldehyde-3-phosphate-lyase (glycerone-phosphate-forming) (reversible) (R01068_REV_EXP_3), EC 4.1.2.13
   4 H+, proton + glycerone phosphate + Glyceraldehyde 3-phosphate + 1.24323 prot_G00981 -> Fructose 1,6-bisphosphate  (chloroplast)
   Genes: ATZin9_4G46240

11. D-fructose-1,6-bisphosphate D-glyceraldehyde-3-phosphate-lyase (glycerone-phosphate-forming) (R01068_EXP_3), EC 4.1.2.13
   Fructose 1,6-bisphosphate + 0.154199 prot_G00981 -> 4 H+, proton + glycerone phosphate + Glyceraldehyde 3-phosphate  (chloroplast)
   Genes: ATZin9_4G46240

12. ATP:3-phospho-D-glycerate 1-phosphotransferase (reversible) (R01512_REV_EXP_1), EC 2.7.2.3
   Adenosine 5-diphosphate + 3-Phospho-D-glyceroyl phosphate + 0.00436121 prot_G00257 -> Adenosine 5-triphosphate + 3-Phosphoglycerate  (chloroplast)
   Genes: ATZin9_1G50370

13. ATP:3-phospho-D-glycerate 1-phosphotransferase (R01512_EXP_1), EC 2.7.2.3
   Adenosine 5-triphosphate + 3-Phosphoglycerate + 0.135573 prot_G00257 -> Adenosine 5-diphosphate + 3-Phospho-D-glyceroyl phosphate  (chloroplast)
   Genes: ATZin9_1G50370

14. ATP:3-phospho-D-glycerate 1-phosphotransferase (reversible) (R01512_REV_EXP_2), EC 2.7.2.3
   Adenosine 5-diphosphate + 3-Phospho-D-glyceroyl phosphate + 0.00436638 prot_G00778 -> Adenosine 5-triphosphate + 3-Phosphoglycerate  (chloroplast)
   Genes: ATZin9_3G21600

15. ATP:3-phospho-D-glycerate 1-phosphotransferase (R01512_EXP_2), EC 2.7.2.3
   Adenosine 5-triphosphate + 3-Phosphoglycerate + 0.135734 prot_G00778 -> Adenosine 5-diphosphate + 3-Phospho-D-glyceroyl phosphate  (chloroplast)
   Genes: ATZin9_3G21600

16. UDP-glucose:D-fructose-6-phosphate 2-alpha-D-glucosyltransferase (R00766), EC 2.4.1.14
   UDP-Glucose + D-Fructose 6-phosphate + 0.447453 prot_standard -> Uridine diphosphate + H+, proton + Sucrose 6'-phosphate  (chloroplast)
   Note: Evidence and GPR from Uniprot or BRENDA

17. sucrose-6F-phosphate phosphohydrolase (R00805), EC 3.1.3.24
   H2O, water + Sucrose 6'-phosphate + 0.447453 prot_standard -> Orthophosphate + 2 H+, proton + Sucrose  (chloroplast)
   Note: Evidence and GPR from Uniprot or BRENDA

18. alpha-D-Glucose 6-phosphate ketol-isomerase (reversible) (R02740_REV), EC 5.3.1.9
   D-Fructose 6-phosphate + 0.0239154 prot_G01050 -> alpha-D-Glucose 6-phosphate  (chloroplast)
   Genes: ATZin9_4G32030

19. alpha-D-Glucose 6-phosphate ketol-isomerase (R02740), EC 5.3.1.9
   alpha-D-Glucose 6-phosphate + 0.00466817 prot_G01050 -> D-Fructose 6-phosphate  (chloroplast)
   Genes: ATZin9_4G32030

Genes: ATZin9_3G49350, ATZin9_1G25000, ATZin9_1G71100, ATZin9_2G11410, ATZin9_2G22430, ATZin9_4G46240, ATZin9_1G50370, ATZin9_3G21600, ATZin9_4G32030